Valine, leucine, and isoleucine metabolism in Leuconostoc mesenteroides
Subsystem of Leuconostoc_mesenteroides_subsp_cremoris_ATCC_19254 (opencobra/cobratoolbox), a genome-scale metabolic model of Leuconostoc mesenteroides. It holds 19 reactions and 11 genes.

reaction | equation | compartment | EC | gene rule | PMID
DHAD1: dihydroxy-acid dehydratase (2,3-dihydroxy-3-methylbutanoate) | (R)-2,3-Dihydroxy-3-methylbutanoate -> 3-methyl-2-oxobutanoate + Water | cytosol | 4.2.1.9 | 586220.3.peg.1092 | -
3MOBS: 3-methyl-2-oxobutanoate synthase | 3-Carboxy-3-hydroxy-4-methylpentanoate + Coenzyme A + proton <-> 3-methyl-2-oxobutanoate + Acetyl-CoA + Water | cytosol | - | 586220.3.peg.1101 | -
VALTA: Valine Transaminase | 2-Oxoglutarate + L-valine <-> 3-methyl-2-oxobutanoate + L-glutamate(1-) | cytosol | 2.6.1.42, 2.6.1.6 | 586220.3.peg.74 | -
ILETA: Isoleucine Transaminase | 2-Oxoglutarate + L-isoleucine <-> 3-methyl-2-oxopentanoate + L-glutamate(1-) | cytosol | 2.6.1.42 | 586220.3.peg.74 | -
LEUTA: Leucine Transaminase | 2-Oxoglutarate + L-leucine <-> 4-methyl-2-oxopentanoate + L-glutamate(1-) | cytosol | 2.6.1.42, 2.6.1.6, 2.6.1.67 | 586220.3.peg.74 | -
IPMDr: 3-isopropylmalate dehydrogenase (EC 1.1.1.85) | 3-Carboxy-2-hydroxy-4-methylpentanoate + Nicotinamide adenine dinucleotide <-> 3-Carboxy-4-methyl-2-oxopentanoate + proton + Nicotinamide adenine dinucleotide - reduced | cytosol | - | 586220.3.peg.1102 or (586220.3.peg.1287 and 586220.3.peg.1288) | -
IPPMIa: 3-isopropylmalate dehydratase | 3-Carboxy-2-hydroxy-4-methylpentanoate <-> 2-Isopropylmaleate + Water | cytosol | 4.2.1.33 | 586220.3.peg.1103 and 586220.3.peg.1104 | -
IPPMIb: 2-isopropylmalate hydratase | 2-Isopropylmaleate + Water <-> 3-Carboxy-3-hydroxy-4-methylpentanoate | cytosol | 4.2.1.33 | 586220.3.peg.1103 | -
KARA1: ketol-acid reductoisomerase (2,3-dihydroxy-3-methylbutanoate) | (R)-2,3-Dihydroxy-3-methylbutanoate + Nicotinamide adenine dinucleotide phosphate <-> (S)-2-Acetolactate + proton + Nicotinamide adenine dinucleotide phosphate - reduced | cytosol | 1.1.1.383, 1.1.1.86 | 586220.3.peg.1079 | -
ACLS_b: 2-Acetolactate pyruvate-lyase (carboxylating) | (S)-2-Acetolactate + Thiamine diphosphate <-> Hydroxy ethyl Thiamin diphosphate + pyruvate | cytosol | 2.2.1.6 | 586220.3.peg.1077 and 586220.3.peg.1078 | -
ACHBPL: (S)-2-Aceto-2-hydroxybutanoate pyruvate-lyase (carboxylating) | 2-Oxobutanoate + Hydroxy ethyl Thiamin diphosphate <-> (S)-2-Aceto-2-hydroxybutanoate + Thiamine diphosphate | cytosol | - | 586220.3.peg.1077 and 586220.3.peg.1078 | -
2AHBUTI: (S)-2-Aceto-2-hydroxybutanoate isomerase | (S)-2-Aceto-2-hydroxybutanoate <-> (R)-3-Hydroxy-3-methyl-2-oxopentanoate | cytosol | - | 586220.3.peg.1079 | -
23DHMPO: (R)-2,3-Dihydroxy-3-methylpentanoate:NADP+ oxidoreductase | (R)-2,3-Dihydroxy-3-methylpentanoate + Nicotinamide adenine dinucleotide phosphate <-> (R)-3-Hydroxy-3-methyl-2-oxopentanoate + proton + Nicotinamide adenine dinucleotide phosphate - reduced | cytosol | - | 586220.3.peg.1079 | -
KARA2: ketol-acid reductoisomerase (2-Acetolactate) | (S)-2-Aceto-2-hydroxybutanoate + proton + Nicotinamide adenine dinucleotide phosphate - reduced <-> (R)-2,3-Dihydroxy-3-methylpentanoate + Nicotinamide adenine dinucleotide phosphate | cytosol | 1.1.1.86 | 586220.3.peg.1079 | -
DHAD2: Dihydroxy-acid dehydratase (2,3-dihydroxy-3-methylpentanoate) | (R)-2,3-Dihydroxy-3-methylpentanoate -> 3-methyl-2-oxopentanoate + Water | cytosol | 4.2.1.9 | 586220.3.peg.1092 | -
ACLS_a: pyruvatethiamin diphosphate acetaldehydetransferase | proton + pyruvate + Thiamine diphosphate -> carbon dioxide + Hydroxy ethyl Thiamin diphosphate | cytosol | - | 586220.3.peg.1077 and 586220.3.peg.1078 | -
LPAMS: Lipoamide synthase | S-Acetyldihydrolipoamide + Thiamine diphosphate -> Hydroxy ethyl Thiamin diphosphate + lipoamide | cytosol | - | - | -
ALACI: (S)-2-Acetolactate isomerase | (S)-2-Acetolactate <-> 2-Oxo-3-hydroxyisovalerate | cytosol | - | 586220.3.peg.1079 | -
KARA3: ketol-acid reductoisomerase (2,3-dihydroxy-3-methylbutanoate) | (R)-2,3-Dihydroxy-3-methylbutanoate + Nicotinamide adenine dinucleotide phosphate <-> 2-Oxo-3-hydroxyisovalerate + proton + Nicotinamide adenine dinucleotide phosphate - reduced | cytosol | - | 586220.3.peg.1079 | -